Transport in Holdemania massiliensis AP2
Subsystem of EMBL GEMs Holdemania massiliensis AP2, a genome-scale metabolic model of Holdemania massiliensis AP2. It holds 69 reactions and 81 genes.
The model file names no subsystems; reactions are grouped by the subsystem or pathway that their identifiers have in BiGG, VMH, KEGG or MetaCyc, so a group may be only a fragment of its pathway.

reaction | equation | compartment | EC | gene rule | PMID
2  hydroxymethyl phenol transport inout via proton symport | H+ [extracellular space] + 2 Hydroxymethyl phenol [extracellular space] <-> H+ [cytosol] + 2 Hydroxymethyl phenol [cytosol] | several | - | - | -
2 Phosphoglycolate transport inout via proton symport | H+ [extracellular space] + 2-Phosphoglycolate [extracellular space] <-> 2-Phosphoglycolate [cytosol] + H+ [cytosol] | several | - | - | -
6 Phospho D gluconate transport inout via proton symport | H+ [extracellular space] + 6-Phospho-D-gluconate [extracellular space] <-> 6-Phospho-D-gluconate [cytosol] + H+ [cytosol] | several | - | - | -
Adenosine transport in via proton symport | Adenosine [extracellular space] + H+ [extracellular space] -> Adenosine [cytosol] + H+ [cytosol] | several | - | - | -
L-alanine transport via ABC system | ATP [cytosol] + H2O [cytosol] + L-Alanine [extracellular space] -> ADP [cytosol] + L-Alanine [cytosol] + H+ [cytosol] + Phosphate [cytosol] | several | - | WP_020225454.1 and ACGHUN_RS16265 and WP_020225456.1 and ACGHUN_RS16255 and WP_020225458.1 | -
Arbutin transport via PEPPyr PTS | Phosphoenolpyruvate [cytosol] + Arbutin [extracellular space] -> Arbutin 6-phosphate [cytosol] + Pyruvate [cytosol] | several | - | ACGHUN_RS04020 and WP_020224096.1 and WP_020224383.1 | -
Calcium efflux  via ABC system | ATP [cytosol] + Calcium [cytosol] + H2O [cytosol] -> ADP [cytosol] + H+ [cytosol] + Phosphate [cytosol] + Calcium [extracellular space] | several | 3.6.3, 3.6.3.8 | WP_020224563.1 | -
Cadmium transport out via ABC system | ATP [cytosol] + Cadmium [cytosol] + H2O [cytosol] -> ADP [cytosol] + H+ [cytosol] + Phosphate [cytosol] + Cadmium [extracellular space] | several | 3.6.3.46 | WP_020223744.1 | -
Choline transport via ABC system | ATP [cytosol] + H2O [cytosol] + Choline [extracellular space] -> ADP [cytosol] + Choline [cytosol] + H+ [cytosol] + Phosphate [cytosol] | several | - | ACGHUN_RS13630 and WP_020224344.1 and WP_040451187.1 and ACGHUN_RS13625 | -
Choline sulfate transport in via ABC system | ATP [cytosol] + H2O [cytosol] + Choline sulfate [extracellular space] -> ADP [cytosol] + H+ [cytosol] + Phosphate [cytosol] + Choline sulfate [cytosol] | several | - | ACGHUN_RS13630 and WP_020224344.1 and WP_040451187.1 and ACGHUN_RS13625 | -
Chloride transport via proton antiport (2:1) (periplasm) | H+ [cytosol] + 2 Chloride [extracellular space] <-> 2 Chloride [cytosol] + H+ [extracellular space] | several | - | - | -
Cobalt transport via ABC system | ATP [cytosol] + H2O [cytosol] + Co2+ [extracellular space] -> ADP [cytosol] + Co2+ [cytosol] + H+ [cytosol] + Phosphate [cytosol] | several | - | ACGHUN_RS16900 and WP_020226427.1 and ACGHUN_RS16910 | -
COAt | Coenzyme A [extracellular space] <-> Coenzyme A [cytosol] | several | - | - | -
L-carnitine transport via ABC system | ATP [cytosol] + H2O [cytosol] + L-Carnitine [extracellular space] -> ADP [cytosol] + L-Carnitine [cytosol] + H+ [cytosol] + Phosphate [cytosol] | several | - | ACGHUN_RS13630 and WP_020224344.1 and WP_040451187.1 and ACGHUN_RS13625 | -
Copper export via ATPase | ATP [cytosol] + Cu2+ [cytosol] + H2O [cytosol] -> ADP [cytosol] + H+ [cytosol] + Phosphate [cytosol] + Cu2+ [extracellular space] | several | 3.6.3.4 | WP_020225537.1 | -
D-alanine transport via proton symport | D-Alanine [extracellular space] + H+ [extracellular space] <-> D-Alanine [cytosol] + H+ [cytosol] | several | - | ACGHUN_RS04845 | -
Dextrin transport in via proton symport | H+ [extracellular space] + Dextrin [extracellular space] -> H+ [cytosol] + Dextrin [cytosol] | several | - | - | -
Dipeptide transport via ABC system  cgly | ATP [cytosol] + H2O [cytosol] + Cys-Gly [extracellular space] -> ADP [cytosol] + Cys-Gly [cytosol] + H+ [cytosol] + Phosphate [cytosol] | several | - | WP_020224606.1 and WP_020224707.1 and ACGHUN_RS04720 and ACGHUN_RS04715 | -
D-serine transport via proton symport | H+ [extracellular space] + D-Serine [extracellular space] <-> H+ [cytosol] + D-Serine [cytosol] | several | - | ACGHUN_RS04845 | -
Ethanesulfonate transport via ABC system | ATP [cytosol] + H2O [cytosol] + Ethanesulfonate [extracellular space] -> ADP [cytosol] + H+ [cytosol] + Phosphate [cytosol] + Ethanesulfonate [cytosol] | several | - | - | -
Iron (II) transport via ABC system | ATP [cytosol] + H2O [cytosol] + Fe2+ [extracellular space] -> ADP [cytosol] + Fe2+ [cytosol] + H+ [cytosol] + Phosphate [cytosol] | several | - | obgE or feoB or WP_020226025.1 or (WP_020226025.1 and ACGHUN_RS17135) | -
Folate transport via proton simport | H+ [extracellular space] + Folate [extracellular space] <-> H+ [cytosol] + Folate [cytosol] | several | - | - | -
D-fructose transport via PEP:Pyr PTS | Phosphoenolpyruvate [cytosol] + D-Fructose [extracellular space] -> D-Fructose 1-phosphate [cytosol] + Pyruvate [cytosol] | several | - | ACGHUN_RS11855 or ACGHUN_RS11865 or (ACGHUN_RS11855 and ACGHUN_RS11860) or (ACGHUN_RS11855 and WP_020224700.1) or (ACGHUN_RS04020 and ACGHUN_RS11855 and WP_020224096.1) or (ACGHUN_RS04020 and ACGHUN_RS09035 and WP_020224096.1 and ACGHUN_RS04295 and ACGHUN_RS01535 and ACGHUN_RS18180) | -
D-galactose transport via ABC system | ATP [cytosol] + H2O [cytosol] + D-Galactose [extracellular space] -> ADP [cytosol] + D-Galactose [cytosol] + H+ [cytosol] + Phosphate [cytosol] | several | 3.6.3.17 | ACGHUN_RS14225 or (mglC and WP_020224418.1 and ACGHUN_RS14225) | -
D-glucosamine transport via PEP:Pyr PTS | Phosphoenolpyruvate [cytosol] + D-Glucosamine [extracellular space] -> D-Glucosamine 6-phosphate [cytosol] + Pyruvate [cytosol] | several | - | ACGHUN_RS04020 and WP_020224096.1 and WP_040451727.1 | -
Gamma butyrobetaine transport in via ABC system | ATP [cytosol] + H2O [cytosol] + Gamma-butyrobetaine [extracellular space] -> ADP [cytosol] + Gamma-butyrobetaine [cytosol] + H+ [cytosol] + Phosphate [cytosol] | several | - | ACGHUN_RS13630 and WP_020224344.1 and WP_040451187.1 and ACGHUN_RS13625 | -
D-glucose transport via PEP:Pyr PTS | Phosphoenolpyruvate [cytosol] + D-Glucose [extracellular space] -> D-Glucose 6-phosphate [cytosol] + Pyruvate [cytosol] | several | - | (ACGHUN_RS01120 and WP_040451727.1) or (ACGHUN_RS04020 and WP_020224096.1 and WP_040451727.1) | -
L-glutamine transport via ABC system | ATP [cytosol] + H2O [cytosol] + L-Glutamine [extracellular space] -> ADP [cytosol] + L-Glutamine [cytosol] + H+ [cytosol] + Phosphate [cytosol] | several | 3.6.3.21 | WP_020225584.1 and ACGHUN_RS15660 and WP_040452175.1 | -
L-glutamate transport via ABC system | ATP [cytosol] + H2O [cytosol] + L-Glutamate [extracellular space] -> ADP [cytosol] + L-Glutamate [cytosol] + H+ [cytosol] + Phosphate [cytosol] | several | 3.6.3.21 | ACGHUN_RS04955 and WP_081587865.1 | -
L glutamate transport via proton symport  reversible | L-Glutamate [extracellular space] + H+ [extracellular space] <-> L-Glutamate [cytosol] + H+ [cytosol] | several | - | WP_020223840.1 | -
Glycine betaine transport via ABC system | ATP [cytosol] + H2O [cytosol] + Glycine betaine [extracellular space] -> ADP [cytosol] + Glycine betaine [cytosol] + H+ [cytosol] + Phosphate [cytosol] | several | - | ACGHUN_RS13630 and WP_020224344.1 and WP_040451187.1 and ACGHUN_RS13625 | -
Glycine betaine transport via proton symport, reversible | Glycine betaine [extracellular space] + H+ [extracellular space] <-> Glycine betaine [cytosol] + H+ [cytosol] | several | - | WP_040451123.1 | -
Hexadecanoate transport via proton symport | H+ [periplasm] + Hexadecanoate (n-C16:0) [periplasm] -> H+ [cytosol] + Hexadecanoate (n-C16:0) [cytosol] | several | - | - | -
L histidine reversible transport via proton symport | H+ [extracellular space] + L-Histidine [extracellular space] <-> H+ [cytosol] + L-Histidine [cytosol] | several | - | - | -
Hydroquinone transport inout via proton symport | H+ [extracellular space] + Hydroquinone [extracellular space] <-> H+ [cytosol] + Hydroquinone [cytosol] | several | - | - | -
Indoleacetaldehyde transport  extracellular | Indole 3 acetaldehyde [cytosol] <-> Indole 3 acetaldehyde [extracellular space] | several | - | - | -
L-isoleucine transport via ABC system | ATP [cytosol] + H2O [cytosol] + L-Isoleucine [extracellular space] -> ADP [cytosol] + H+ [cytosol] + L-Isoleucine [cytosol] + Phosphate [cytosol] | several | - | WP_020225454.1 and ACGHUN_RS16265 and WP_020225456.1 and ACGHUN_RS16255 and WP_020225458.1 | -
L isoleucine reversible transport via proton symport | H+ [extracellular space] + L-Isoleucine [extracellular space] <-> H+ [cytosol] + L-Isoleucine [cytosol] | several | - | WP_020225280.1 or (WP_020223337.1 and ACGHUN_RS08400) | -
Inositol transport in via proton symport | H+ [extracellular space] + Myo-Inositol [extracellular space] <-> H+ [cytosol] + Myo-Inositol [cytosol] | several | - | - | -
Potassium transport via uniport (facilitated diffusion) | Potassium [extracellular space] -> Potassium [cytosol] | several | - | WP_020225301.1 and WP_020225302.1 | -
Lactose transport via PEP:Pyr PTS | Phosphoenolpyruvate [cytosol] + Lactose [extracellular space] -> Pyruvate [cytosol] + Lactose-6-phosphate [cytosol] | several | - | WP_020224017.1 and ACGHUN_RS17570 | -
L-leucine transport via ABC system | ATP [cytosol] + H2O [cytosol] + L-Leucine [extracellular space] -> ADP [cytosol] + H+ [cytosol] + L-Leucine [cytosol] + Phosphate [cytosol] | several | - | WP_020225454.1 and ACGHUN_RS16265 and WP_020225456.1 and ACGHUN_RS16255 and WP_020225458.1 | -
L leucine reversible transport via proton symport | H+ [extracellular space] + L-Leucine [extracellular space] <-> H+ [cytosol] + L-Leucine [cytosol] | several | - | WP_020225280.1 or (WP_020223337.1 and ACGHUN_RS08400) | -
Maltose transport via ABC system | ATP [cytosol] + H2O [cytosol] + Maltose [extracellular space] -> ADP [cytosol] + H+ [cytosol] + Maltose [cytosol] + Phosphate [cytosol] | several | 3.6.3.19 | WP_020223565.1 and WP_020225401.1 and WP_020226369.1 | -
Maltose transport via PEP:Pyr PTS | Phosphoenolpyruvate [cytosol] + Maltose [extracellular space] -> Maltose 6'-phosphate [cytosol] + Pyruvate [cytosol] | several | - | - | -
D-mannose transport via PEP:Pyr PTS | Phosphoenolpyruvate [cytosol] + D-Mannose [extracellular space] -> D-Mannose 6-phosphate [cytosol] + Pyruvate [cytosol] | several | - | ACGHUN_RS11855 or (ACGHUN_RS04020 and ACGHUN_RS11855 and WP_020224096.1) | -
L-methionine transport via ABC system | ATP [cytosol] + H2O [cytosol] + L-Methionine [extracellular space] -> ADP [cytosol] + H+ [cytosol] + L-Methionine [cytosol] + Phosphate [cytosol] | several | - | (ACGHUN_RS10640 and ACGHUN_RS10650 and WP_020223768.1) or (WP_020223766.1 and ACGHUN_RS10650 and WP_020223768.1) | -
Magnesium transport in/out via permease (no H+) | Magnesium [extracellular space] -> Magnesium [cytosol] | several | - | WP_020225501.1 or WP_020225778.1 or WP_081587897.1 | -
Manganese transport via ABC system | ATP [cytosol] + H2O [cytosol] + Mn2+ [extracellular space] -> ADP [cytosol] + H+ [cytosol] + Mn2+ [cytosol] + Phosphate [cytosol] | several | 3.6.3.35 | ACGHUN_RS10510 | -
Mannitol transport via PEP:Pyr PTS | Phosphoenolpyruvate [cytosol] + D-Mannitol [extracellular space] -> D-Mannitol 1-phosphate [cytosol] + Pyruvate [cytosol] | several | - | - | -
O-antigen unit (O5) translocase | H+ [periplasm] + Undecaprenyl diphosphate galactose-rhamnose-mannose-abequose-acetyl [cytosol] -> H+ [cytosol] + Undecaprenyl diphosphate galactose-rhamnose-mannose-abequose-acetyl [periplasm] | several | - | - | -
O-antigen unit (O5) translocase | Undecaprenyl diphosphate galactose-rhamnose-mannose-abequose-acetyl [periplasm] -> Undecaprenyl diphosphate galactose-rhamnose-mannose-abequose-acetyl [extracellular space] | several | - | - | -
Octadecanoate transport via proton symport | H+ [periplasm] + Octadecanoate (n-C18:0) [periplasm] -> H+ [cytosol] + Octadecanoate (n-C18:0) [cytosol] | several | - | - | -
Phosphate transport via ABC system | ATP [cytosol] + H2O [cytosol] + Phosphate [extracellular space] -> ADP [cytosol] + H+ [cytosol] + 2 Phosphate [cytosol] | several | 3.6.3.27 | pstB or (WP_020223159.1 and pstB and WP_020224430.1 and WP_081587852.1) or (WP_020223159.1 and pstB and WP_081587841.1 and WP_081587852.1) | -
Phosphate transport in/out via three Na+ symporter | 3 Sodium [extracellular space] + Phosphate [extracellular space] -> 3 Sodium [cytosol] + Phosphate [cytosol] | several | - | WP_020224742.1 | -
O Phospho L serine transport in via proton symport | H+ [extracellular space] + O-Phospho-L-serine [extracellular space] <-> H+ [cytosol] + O-Phospho-L-serine [cytosol] | several | - | - | -
Putrescine transport via ABC system | ATP [cytosol] + H2O [cytosol] + Putrescine [extracellular space] -> ADP [cytosol] + H+ [cytosol] + Phosphate [cytosol] + Putrescine [cytosol] | several | 3.6.3.31 | ACGHUN_RS12585 and WP_020224694.1 and WP_040451165.1 and WP_040451167.1 | -
Raffinose transport in via proton symport | H+ [extracellular space] + Raffinose [extracellular space] -> H+ [cytosol] + Raffinose [cytosol] | several | - | - | -
Riboflavin transport in via proton symport | H+ [extracellular space] + Riboflavin [extracellular space] -> H+ [cytosol] + Riboflavin [cytosol] | several | - | ACGHUN_RS07970 | -
Salicin transport via PEP:Pyr PTS | Phosphoenolpyruvate [cytosol] + Salicin [extracellular space] -> Pyruvate [cytosol] + Salicin 6-phosphate [cytosol] | several | - | WP_020225697.1 or (ACGHUN_RS04020 and WP_020224096.1 and WP_020224383.1) | -
Sulfate transport in via proton symport | H+ [extracellular space] + Sulfate [extracellular space] -> H+ [cytosol] + Sulfate [cytosol] | several | - | ACGHUN_RS09115 | -
Spermidine transport via ABC system | ATP [cytosol] + H2O [cytosol] + Spermidine [extracellular space] -> ADP [cytosol] + H+ [cytosol] + Phosphate [cytosol] + Spermidine [cytosol] | several | 3.6.3.31 | ACGHUN_RS12585 and WP_020224694.1 and WP_040451165.1 and WP_040451167.1 | -
Sulfur diffusion | Sulfur [extracellular space] <-> Sulfur [cytosol] | several | - | none (spontaneous) | -
Sucrose transport via PEP:Pyr PTS | Phosphoenolpyruvate [cytosol] + Sucrose [extracellular space] -> Pyruvate [cytosol] + Sucrose 6-phosphate [cytosol] | several | - | WP_020224443.1 or (ACGHUN_RS04020 and WP_020224096.1 and WP_020226181.1) | -
Tetradecanoate transport via proton symport | H+ [periplasm] + Tetradecanoate (n-C14:0) [periplasm] -> H+ [cytosol] + Tetradecanoate (n-C14:0) [cytosol] | several | - | - | -
Uracil transport in via proton symport | H+ [extracellular space] + Uracil [extracellular space] -> H+ [cytosol] + Uracil [cytosol] | several | - | WP_020223145.1 | -
L-valine transport via ABC system | ATP [cytosol] + H2O [cytosol] + L-Valine [extracellular space] -> ADP [cytosol] + H+ [cytosol] + Phosphate [cytosol] + L-Valine [cytosol] | several | - | WP_020225454.1 and ACGHUN_RS16265 and WP_020225456.1 and ACGHUN_RS16255 and WP_020225458.1 | -
L valine reversible transport via proton symport | H+ [extracellular space] + L-Valine [extracellular space] <-> H+ [cytosol] + L-Valine [cytosol] | several | - | WP_020225280.1 or (WP_020223337.1 and ACGHUN_RS08400) | -
Zinc transport via ABC system | ATP [cytosol] + H2O [cytosol] + Zinc [extracellular space] -> ADP [cytosol] + H+ [cytosol] + Phosphate [cytosol] + Zinc [cytosol] | several | 3.6.3.5 | ACGHUN_RS10510 | -